# Proline utilization: putB, putC, putP (SMP0668546)

Organism: Escherichia coli
Category: Metabolite Pathway / Signaling
Propagated by homology from SMP0540557

## Description
The regulation of the putBCP operon. The operon is activated by both the presence of proline and putR (Proline-responsive transcriptional activator). Therefore, the operon is inhibited by the absence of proline. The operon can also be inhibited by high concentration of proline due to the cell protecting itself from high osmolarity. Proline is brought into the cell by the putP (High-affinity proline transporter) and opuE (Osmoregulated proline transporter) transporters. When proline is present in the cell, putR binds to the promoter which is essential for the transcription of the operon. When proline is absent or in high concentration, putR releases the promoter inhibiting the transcription of the operon. There are three products of this operon: putB (Proline dehydrogenase 2), putC (1-pyrroline-5-carboxylate dehydrogenase 2) and putP. PutP is a transporter used in proline transportation into the cell. PutB and putC are enzymes used to turn proline into glutamate. PutB turns proline into 1-pyrroline-5-carboxylate. 1-pyrroline-5-carboxylate spontaneously changes to L-glutamate 5-semialdehyde with the addition of water. The reverse also occurs spontaneously with the removal of water. PutC turns L-glutamate 5-semialdehyde to glutamate.